AGORA2 Bacillus cereus ATCC 10987: genome-scale metabolic model of Bacillus cereus ATCC 10987 (version 2.01)
AGORA2 reconstructs the metabolism of human-associated microbes: drafts from KBase/ModelSEED refined with the DEMETER pipeline (Heinken et al. 2023, PMID 36658342).

The model has 2031 reactions, 1874 metabolites and 1756 genes. Metabolites by compartment: cytosol 1674, extracellular space 200.

Subsystems (reactions, genes):
- Exchange/demand reaction: 219, 129
- Transport, extracellular: 207, 252
- Glycerophospholipid metabolism: 200, 81
- Fatty acid synthesis: 127, 32
- Cell wall biosynthesis: 82, 58
- Nucleotide interconversion: 75, 69
- Arginine and proline metabolism: 48, 84
- Valine, leucine, and isoleucine metabolism: 46, 59
- Xenobiotics metabolism: 41, 52
- Methionine and cysteine metabolism: 38, 74
- Flavonoid, isoflavonoid, and polyphenol metabolism: 38, 27
- Glycolysis/gluconeogenesis: 37, 69
- Folate metabolism: 29, 38
- Reactions with no subsystem: 28, 70
- Ubiquinone and other terpenoid-quinone biosynthesis: 26, 16
- Citric acid cycle: 25, 29
- Pyruvate metabolism: 25, 54
- Pentose phosphate pathway: 24, 38
- Tryptophan metabolism: 21, 42
- Histidine metabolism: 21, 35
- Starch and sucrose metabolism: 21, 20
- Glycine, serine, alanine, and threonine metabolism: 21, 37
- Pyrimidine synthesis: 21, 22
- Biotin metabolism: 20, 13
- Miscellaneous: 20, 50
- Pyrimidine catabolism: 19, 32
- Peptide metabolism: 19, 10
- NAD metabolism: 18, 31
- Terpenoid backbone biosynthesis: 18, 19
- Phenylalanine metabolism: 18, 31
- Purine catabolism: 17, 31
- Aminosugar metabolism: 16, 35
- Fructose and mannose metabolism: 16, 32
- Thiamine metabolism: 16, 25
- Lysine metabolism: 15, 31
- Propanoate metabolism: 15, 38
- Fatty acid oxidation: 15, 26
- Alanine and aspartate metabolism: 15, 28
- Glyoxylate and dicarboxylate metabolism: 14, 25
- Glutamate metabolism: 14, 25
- Vitamin B12 metabolism: 14, 8
- Butanoate metabolism: 13, 24
- Vitamin B2 metabolism: 13, 19
- CoA synthesis: 12, 15
- Tyrosine metabolism: 12, 36
- Pentose and glucuronate interconversions: 12, 25
- Sulfur metabolism: 12, 27
- Purine synthesis: 11, 13
- Vitamin B6 metabolism: 10, 13
- Urea cycle: 10, 21
- Heme synthesis: 10, 15
- Beta-alanine metabolism: 9, 22
- Drug metabolism: 8, 10
- Glutathione metabolism: 8, 13
- Aminobenzoate degradation: 7, 15
- Nucleotide sugar metabolism: 7, 11
- Galactose metabolism: 7, 22
- Methane metabolism: 5, 6
- Plant polysaccharide degradation: 5, 4
- Ascorbate and aldarate metabolism: 5, 6
- Tetrahydrobiopterin metabolism: 5, 7
- Cholesterol metabolism: 5, 7
- Naphthalene degradation: 5, 5
- Unassigned: 5, 8
- Caffeine metabolism: 4, 1
- Nucleotide salvage pathway: 4, 7
- N-glycan degradation: 4, 4
- Phenylpropanoid biosynthesis: 4, 2
- O-glycan degradation: 4, 1
- Vitamin A metabolism: 4, 11
- Selenoamino acid metabolism: 4, 16
- Inositol phosphate metabolism: 4, 2
- Isoquinoline alkaloid biosynthesis: 4, 5
- Benzoate degradation: 3, 5
- Zeatin biosynthesis: 3, 3
- Fluorobenzoate degradation: 3, 1
- Biosynthesis of 12-, 14- and 16-membered macrolides: 3, 2
- Sphingolipid metabolism: 3, 6
- Steroid metabolism: 3, 4
- Squalene and cholesterol synthesis: 3, 6
- Bile acid metabolism: 3, 21
- Geraniol degradation: 3, 8
- Lipopolysaccharide biosynthesis: 3, 4
- Nitrogen metabolism: 3, 3
- Bile acid synthesis: 3, 11
- Fatty acid biosynthesis: 3, 2
- ROS detoxification: 3, 18
- Polycyclic aromatic hydrocarbon degradation: 2, 1
- D-Arginine and D-ornithine metabolism: 2, 2
- Toluene degradation: 2, 3
- Carbon fixation pathways in prokaryotes: 2, 7
- Tropane, piperidine and pyridine alkaloid biosynthesis: 2, 2
- Atrazine degradation: 2, 4
- Oxidative phosphorylation: 2, 6
- tRNA Charging: 2, 3
- Biosynthesis of siderophore group nonribosomal peptides: 2, 12
- Taurine and hypotaurine metabolism: 2, 7
- Histone phosphorylation: 2, 6
- Limonene and pinene degradation: 2, 4
- Others: 2, 4
- Glycine, serine and threonine metabolism: 1, 1
- Phosphonate and phosphinate metabolism: 1, 1
- Indole alkaloid biosynthesis: 1, 1
- C5-branched dibasic acid metabolism: 1, 1
- Nicotine degradation: 1, 1
- Glycosphingolipid metabolism: 1, 2
- Arachidonic acid metabolism: 1, 1
- Primary amine metabolism: 1, 5
- Cyanoamino acid metabolism: 1, 4
- Aminophosphonate metabolism: 1, 2
- Lipoate metabolism: 1, 1
- Carbon fixation in photosynthetic organisms: 1, 1